A KEGG organism pathway
Organism: Virgibacillus sp. MSP4-1 (Prokaryotes > Bacteria > Bacilli > Virgibacillus)
Genes are placed on KEGG's reference pathway by orthology. The organism may not use every step.

[Reaction sequence 1]
(1) Acetyl-[acyl-carrier protein] + Malonyl-[acyl-carrier protein] => Acetoacetyl-[acp]. Acetyl-[acyl-carrier protein] + Malonyl-[acyl-carrier protein] <=> Acetoacetyl-[acp] + CO2 + Acyl-carrier protein (R04355, EC 2.3.1.179). Catalysed by 3-oxoacyl-[acyl-carrier-protein] synthase II: fabF (GWK91_01325).
(2) Acetoacetyl-[acp] => (3R)-3-Hydroxybutanoyl-[acyl-carrier protein]. (3R)-3-Hydroxybutanoyl-[acyl-carrier protein] + NADP+ <=> Acetoacetyl-[acp] + NADPH + H+ (R04533, EC 1.1.1.100). Catalysed by 3-oxoacyl-[acyl-carrier protein] reductase: fabG (GWK91_04315), GWK91_04810, GWK91_05480, GWK91_06960, GWK91_08670, GWK91_10450, GWK91_15690.
(3) (3R)-3-Hydroxybutanoyl-[acyl-carrier protein] => But-2-enoyl-[acyl-carrier protein]. (3R)-3-Hydroxybutanoyl-[acyl-carrier protein] <=> But-2-enoyl-[acyl-carrier protein] + H2O (R04428, EC 4.2.1.59). Catalysed by 3-hydroxyacyl-[acyl-carrier-protein] dehydratase: fabZ (GWK91_11450).
(4) But-2-enoyl-[acyl-carrier protein] => Butyryl-[acp]. Butyryl-[acp] + NAD+ <=> But-2-enoyl-[acyl-carrier protein] + NADH + H+ (R04429, EC 1.3.1.9). Catalysed by enoyl-[acyl-carrier protein] reductase I: fabI (GWK91_05105). Alternatively: Butyryl-[acp] + NADP+ <=> But-2-enoyl-[acyl-carrier protein] + NADPH + H+ (R04430, EC 1.3.1.10). Catalysed by enoyl-[acyl-carrier protein] reductase I: fabI.
(5) Butyryl-[acp] + Malonyl-[acyl-carrier protein] => 3-Oxohexanoyl-[acp]. Butyryl-[acp] + Malonyl-[acyl-carrier protein] <=> 3-Oxohexanoyl-[acp] + CO2 + Acyl-carrier protein (R04952, EC 2.3.1.179). Catalysed by 3-oxoacyl-[acyl-carrier-protein] synthase II: fabF.
(6) 3-Oxohexanoyl-[acp] => (3R)-3-Hydroxyhexanoyl-[acyl-carrier protein]. (3R)-3-Hydroxyhexanoyl-[acyl-carrier protein] + NADP+ <=> 3-Oxohexanoyl-[acp] + NADPH + H+ (R04953, EC 1.1.1.100). Catalysed by 3-oxoacyl-[acyl-carrier protein] reductase: fabG, GWK91_04810, GWK91_05480, GWK91_06960, GWK91_08670, GWK91_10450, GWK91_15690.
(7) (3R)-3-Hydroxyhexanoyl-[acyl-carrier protein] => trans-Hex-2-enoyl-[acp]. (3R)-3-Hydroxyhexanoyl-[acyl-carrier protein] <=> trans-Hex-2-enoyl-[acp] + H2O (R04954, EC 4.2.1.59). Catalysed by 3-hydroxyacyl-[acyl-carrier-protein] dehydratase: fabZ.
(8) trans-Hex-2-enoyl-[acp] => Hexanoyl-[acp]. Hexanoyl-[acp] + NAD+ <=> trans-Hex-2-enoyl-[acp] + NADH + H+ (R04955, EC 1.3.1.9). Catalysed by enoyl-[acyl-carrier protein] reductase I: fabI. Alternatively: Hexanoyl-[acp] + NADP+ <=> trans-Hex-2-enoyl-[acp] + NADPH + H+ (R04956, EC 1.3.1.10). Catalysed by enoyl-[acyl-carrier protein] reductase I: fabI.
(9) Hexanoyl-[acp] + Malonyl-[acyl-carrier protein] => 3-Oxooctanoyl-[acp]. Hexanoyl-[acp] + Malonyl-[acyl-carrier protein] <=> 3-Oxooctanoyl-[acp] + CO2 + Acyl-carrier protein (R04957, EC 2.3.1.179). Catalysed by 3-oxoacyl-[acyl-carrier-protein] synthase II: fabF.
(10) 3-Oxooctanoyl-[acp] => (3R)-3-Hydroxyoctanoyl-[acyl-carrier protein]. (3R)-3-Hydroxyoctanoyl-[acyl-carrier protein] + NADP+ <=> 3-Oxooctanoyl-[acp] + NADPH + H+ (R04536, EC 1.1.1.100). Catalysed by 3-oxoacyl-[acyl-carrier protein] reductase: fabG, GWK91_04810, GWK91_05480, GWK91_06960, GWK91_08670, GWK91_10450, GWK91_15690.
(11) (3R)-3-Hydroxyoctanoyl-[acyl-carrier protein] => trans-Oct-2-enoyl-[acp]. (3R)-3-Hydroxyoctanoyl-[acyl-carrier protein] <=> trans-Oct-2-enoyl-[acp] + H2O (R04537, EC 4.2.1.59). Catalysed by 3-hydroxyacyl-[acyl-carrier-protein] dehydratase: fabZ.
(12) trans-Oct-2-enoyl-[acp] => Octanoyl-[acp]. Octanoyl-[acp] + NAD+ <=> trans-Oct-2-enoyl-[acp] + NADH + H+ (R04958, EC 1.3.1.9). Catalysed by enoyl-[acyl-carrier protein] reductase I: fabI. Alternatively: Octanoyl-[acp] + NADP+ <=> trans-Oct-2-enoyl-[acp] + NADPH + H+ (R04959, EC 1.3.1.10). Catalysed by enoyl-[acyl-carrier protein] reductase I: fabI.
(13) Octanoyl-[acp] + Malonyl-[acyl-carrier protein] => 3-Oxodecanoyl-[acp]. Octanoyl-[acp] + Malonyl-[acyl-carrier protein] <=> 3-Oxodecanoyl-[acp] + CO2 + Acyl-carrier protein (R04960, EC 2.3.1.179). Catalysed by 3-oxoacyl-[acyl-carrier-protein] synthase II: fabF.
(14) 3-Oxodecanoyl-[acp] => (3R)-3-Hydroxydecanoyl-[acyl-carrier protein]. (3R)-3-Hydroxydecanoyl-[acyl-carrier protein] + NADP+ <=> 3-Oxodecanoyl-[acp] + NADPH (R04534, EC 1.1.1.100). Catalysed by 3-oxoacyl-[acyl-carrier protein] reductase: fabG, GWK91_04810, GWK91_05480, GWK91_06960, GWK91_08670, GWK91_10450, GWK91_15690.
(15) (3R)-3-Hydroxydecanoyl-[acyl-carrier protein] => trans-Dec-2-enoyl-[acp]. (3R)-3-Hydroxydecanoyl-[acyl-carrier protein] <=> trans-Dec-2-enoyl-[acp] + H2O (R04535, EC 4.2.1.59). Catalysed by 3-hydroxyacyl-[acyl-carrier-protein] dehydratase: fabZ.
(16) trans-Dec-2-enoyl-[acp] => Decanoyl-[acp]. Decanoyl-[acp] + NAD+ <=> trans-Dec-2-enoyl-[acp] + NADH + H+ (R04961, EC 1.3.1.9). Catalysed by enoyl-[acyl-carrier protein] reductase I: fabI. Alternatively: Decanoyl-[acp] + NADP+ <=> trans-Dec-2-enoyl-[acp] + NADPH + H+ (R04962, EC 1.3.1.10). Catalysed by enoyl-[acyl-carrier protein] reductase I: fabI.
(17) Decanoyl-[acp] + Malonyl-[acyl-carrier protein] => 3-Oxododecanoyl-[acp]. Decanoyl-[acp] + Malonyl-[acyl-carrier protein] <=> 3-Oxododecanoyl-[acp] + CO2 + Acyl-carrier protein (R04963, EC 2.3.1.179). Catalysed by 3-oxoacyl-[acyl-carrier-protein] synthase II: fabF.
(18) 3-Oxododecanoyl-[acp] => (3R)-3-Hydroxydodecanoyl-[acyl-carrier protein]. (3R)-3-Hydroxydodecanoyl-[acyl-carrier protein] + NADP+ <=> 3-Oxododecanoyl-[acp] + NADPH + H+ (R04964, EC 1.1.1.100). Catalysed by 3-oxoacyl-[acyl-carrier protein] reductase: fabG, GWK91_04810, GWK91_05480, GWK91_06960, GWK91_08670, GWK91_10450, GWK91_15690.
(19) (3R)-3-Hydroxydodecanoyl-[acyl-carrier protein] => trans-Dodec-2-enoyl-[acp]. (3R)-3-Hydroxydodecanoyl-[acyl-carrier protein] <=> trans-Dodec-2-enoyl-[acp] + H2O (R04965, EC 4.2.1.59). Catalysed by 3-hydroxyacyl-[acyl-carrier-protein] dehydratase: fabZ.
(20) trans-Dodec-2-enoyl-[acp] => Dodecanoyl-[acyl-carrier protein]. Dodecanoyl-[acyl-carrier protein] + NAD+ <=> trans-Dodec-2-enoyl-[acp] + NADH + H+ (R04724, EC 1.3.1.9). Catalysed by enoyl-[acyl-carrier protein] reductase I: fabI. Alternatively: Dodecanoyl-[acyl-carrier protein] + NADP+ <=> trans-Dodec-2-enoyl-[acp] + NADPH + H+ (R04725, EC 1.3.1.10). Catalysed by enoyl-[acyl-carrier protein] reductase I: fabI.
(21) Dodecanoyl-[acyl-carrier protein] + Malonyl-[acyl-carrier protein] => 3-Oxotetradecanoyl-[acp]. Dodecanoyl-[acyl-carrier protein] + Malonyl-[acyl-carrier protein] <=> 3-Oxotetradecanoyl-[acp] + CO2 + Acyl-carrier protein (R04726, EC 2.3.1.179). Catalysed by 3-oxoacyl-[acyl-carrier-protein] synthase II: fabF.
(22) 3-Oxotetradecanoyl-[acp] => (3R)-3-Hydroxytetradecanoyl-[acyl-carrier protein]. (3R)-3-Hydroxytetradecanoyl-[acyl-carrier protein] + NADP+ <=> 3-Oxotetradecanoyl-[acp] + NADPH + H+ (R04566, EC 1.1.1.100). Catalysed by 3-oxoacyl-[acyl-carrier protein] reductase: fabG, GWK91_04810, GWK91_05480, GWK91_06960, GWK91_08670, GWK91_10450, GWK91_15690.
(23) (3R)-3-Hydroxytetradecanoyl-[acyl-carrier protein] => trans-Tetradec-2-enoyl-[acp]. (3R)-3-Hydroxytetradecanoyl-[acyl-carrier protein] <=> trans-Tetradec-2-enoyl-[acp] + H2O (R04568, EC 4.2.1.59). Catalysed by 3-hydroxyacyl-[acyl-carrier-protein] dehydratase: fabZ.
(24) trans-Tetradec-2-enoyl-[acp] => Tetradecanoyl-[acp]. Tetradecanoyl-[acp] + NAD+ <=> trans-Tetradec-2-enoyl-[acp] + NADH + H+ (R04966, EC 1.3.1.9). Catalysed by enoyl-[acyl-carrier protein] reductase I: fabI. Alternatively: Tetradecanoyl-[acp] + NADP+ <=> trans-Tetradec-2-enoyl-[acp] + NADPH + H+ (R04967, EC 1.3.1.10). Catalysed by enoyl-[acyl-carrier protein] reductase I: fabI.
(25) Tetradecanoyl-[acp] + Malonyl-[acyl-carrier protein] => 3-Oxohexadecanoyl-[acp]. Tetradecanoyl-[acp] + Malonyl-[acyl-carrier protein] <=> 3-Oxohexadecanoyl-[acp] + CO2 + Acyl-carrier protein (R04968, EC 2.3.1.179). Catalysed by 3-oxoacyl-[acyl-carrier-protein] synthase II: fabF.
(26) 3-Oxohexadecanoyl-[acp] => (3R)-3-Hydroxypalmitoyl-[acyl-carrier protein]. (3R)-3-Hydroxypalmitoyl-[acyl-carrier protein] + NADP+ <=> 3-Oxohexadecanoyl-[acp] + NADPH + H+ (R04543, EC 1.1.1.100). Catalysed by 3-oxoacyl-[acyl-carrier protein] reductase: fabG, GWK91_04810, GWK91_05480, GWK91_06960, GWK91_08670, GWK91_10450, GWK91_15690.
(27) (3R)-3-Hydroxypalmitoyl-[acyl-carrier protein] => trans-Hexadec-2-enoyl-[acp]. (3R)-3-Hydroxypalmitoyl-[acyl-carrier protein] <=> trans-Hexadec-2-enoyl-[acp] + H2O (R04544, EC 4.2.1.59). Catalysed by 3-hydroxyacyl-[acyl-carrier-protein] dehydratase: fabZ.
(28) trans-Hexadec-2-enoyl-[acp] => Hexadecanoyl-[acp]. Hexadecanoyl-[acp] + NAD+ <=> trans-Hexadec-2-enoyl-[acp] + NADH + H+ (R04969, EC 1.3.1.9). Catalysed by enoyl-[acyl-carrier protein] reductase I: fabI. Alternatively: Hexadecanoyl-[acp] + NADP+ <=> trans-Hexadec-2-enoyl-[acp] + NADPH + H+ (R04970, EC 1.3.1.10). Catalysed by enoyl-[acyl-carrier protein] reductase I: fabI.

[Reaction sequence 2 (genes listed for only part of it)]
(1) Palmitoyl-CoA => trans-Hexadec-2-enoyl-CoA. Palmitoyl-CoA + FAD <=> trans-Hexadec-2-enoyl-CoA + FADH2 (R01279, EC 1.3.8.7). Catalysed by acyl-CoA dehydrogenase: GWK91_03015, GWK91_03020, GWK91_05465, GWK91_05485, GWK91_06815, GWK91_06970.
(2) trans-Hexadec-2-enoyl-CoA <=> (S)-3-Hydroxyhexadecanoyl-CoA. (S)-3-Hydroxyhexadecanoyl-CoA <=> trans-Hexadec-2-enoyl-CoA + H2O (R04738, EC 4.2.1.17). Catalysed by enoyl-CoA hydratase: GWK91_08340.
(3) (S)-3-Hydroxyhexadecanoyl-CoA <=> 3-Oxopalmitoyl-CoA. (S)-3-Hydroxyhexadecanoyl-CoA + NAD+ <=> 3-Oxopalmitoyl-CoA + NADH + H+ (R04737, EC 1.1.1.35). Catalysed by 3-hydroxyacyl-CoA dehydrogenase: GWK91_09435.
(4) 3-Oxopalmitoyl-CoA <=> Tetradecanoyl-CoA + Acetyl-CoA. Tetradecanoyl-CoA + Acetyl-CoA <=> CoA + 3-Oxopalmitoyl-CoA (R03991, EC 2.3.1.16). Catalysed by acetyl-CoA acyltransferase: GWK91_06830, GWK91_06955, GWK91_09430.
(5) Tetradecanoyl-CoA => trans-Tetradec-2-enoyl-CoA. Tetradecanoyl-CoA + FAD <=> trans-Tetradec-2-enoyl-CoA + FADH2 (R03990, EC 1.3.8.7). Catalysed by acyl-CoA dehydrogenase: GWK91_03015, GWK91_03020, GWK91_05465, GWK91_05485, GWK91_06815, GWK91_06970.
(6) trans-Tetradec-2-enoyl-CoA <=> (S)-3-Hydroxytetradecanoyl-CoA. (S)-3-Hydroxytetradecanoyl-CoA <=> trans-Tetradec-2-enoyl-CoA + H2O (R04740, EC 4.2.1.17). Catalysed by enoyl-CoA hydratase: GWK91_08340.
(7) (S)-3-Hydroxytetradecanoyl-CoA <=> 3-Oxotetradecanoyl-CoA. (S)-3-Hydroxytetradecanoyl-CoA + NAD+ <=> 3-Oxotetradecanoyl-CoA + NADH (R04739, EC 1.1.1.35). Catalysed by 3-hydroxyacyl-CoA dehydrogenase: GWK91_09435.
(8) 3-Oxotetradecanoyl-CoA <=> Lauroyl-CoA + Acetyl-CoA. Lauroyl-CoA + Acetyl-CoA <=> CoA + 3-Oxotetradecanoyl-CoA (R03858, EC 2.3.1.16). Catalysed by acetyl-CoA acyltransferase: GWK91_06830, GWK91_06955, GWK91_09430.
(9) Lauroyl-CoA => 2-trans-Dodecenoyl-CoA. Lauroyl-CoA + FAD <=> 2-trans-Dodecenoyl-CoA + FADH2 (R03857, EC 1.3.8.7). Catalysed by acyl-CoA dehydrogenase: GWK91_03015, GWK91_03020, GWK91_05465, GWK91_05485, GWK91_06815, GWK91_06970.
(10) 2-trans-Dodecenoyl-CoA <=> (S)-3-Hydroxydodecanoyl-CoA. (S)-3-Hydroxydodecanoyl-CoA <=> 2-trans-Dodecenoyl-CoA + H2O (R04170, EC 4.2.1.17). Catalysed by enoyl-CoA hydratase: GWK91_08340.
(11) (S)-3-Hydroxydodecanoyl-CoA <=> 3-Oxododecanoyl-CoA. (S)-3-Hydroxydodecanoyl-CoA + NAD+ <=> 3-Oxododecanoyl-CoA + NADH + H+ (R04741, EC 1.1.1.35). Catalysed by 3-hydroxyacyl-CoA dehydrogenase: GWK91_09435.
(12) 3-Oxododecanoyl-CoA <=> Decanoyl-CoA + Acetyl-CoA. Decanoyl-CoA + Acetyl-CoA <=> CoA + 3-Oxododecanoyl-CoA (R04742, EC 2.3.1.16). Catalysed by acetyl-CoA acyltransferase: GWK91_06830, GWK91_06955, GWK91_09430.
(13) Decanoyl-CoA => trans-Dec-2-enoyl-CoA. Decanoyl-CoA + FAD <=> trans-Dec-2-enoyl-CoA + FADH2 (R04754, EC 1.3.8.7). Catalysed by acyl-CoA dehydrogenase: GWK91_03015, GWK91_03020, GWK91_05465, GWK91_05485, GWK91_06815, GWK91_06970.
(14) trans-Dec-2-enoyl-CoA <=> (S)-Hydroxydecanoyl-CoA. (S)-Hydroxydecanoyl-CoA <=> trans-Dec-2-enoyl-CoA + H2O (R04744, EC 4.2.1.17). Catalysed by enoyl-CoA hydratase: GWK91_08340.
(15) (S)-Hydroxydecanoyl-CoA <=> 3-Oxodecanoyl-CoA. (S)-Hydroxydecanoyl-CoA + NAD+ <=> 3-Oxodecanoyl-CoA + NADH + H+ (R04743, EC 1.1.1.35). Catalysed by 3-hydroxyacyl-CoA dehydrogenase: GWK91_09435.
(16) 3-Oxodecanoyl-CoA <=> Octanoyl-CoA + Acetyl-CoA. Octanoyl-CoA + Acetyl-CoA <=> CoA + 3-Oxodecanoyl-CoA (R03778, EC 2.3.1.16). Catalysed by acetyl-CoA acyltransferase: GWK91_06830, GWK91_06955, GWK91_09430.
(17) Octanoyl-CoA => trans-Oct-2-enoyl-CoA. Octanoyl-CoA + FAD <=> trans-Oct-2-enoyl-CoA + FADH2 (R03777, EC 1.3.8.7). Catalysed by acyl-CoA dehydrogenase: GWK91_03015, GWK91_03020, GWK91_05465, GWK91_05485, GWK91_06815, GWK91_06970.
(18) trans-Oct-2-enoyl-CoA <=> (S)-3-Hydroxyoctanoyl-CoA. (S)-3-Hydroxyoctanoyl-CoA <=> trans-Oct-2-enoyl-CoA + H2O (R04746, EC 4.2.1.17). Catalysed by enoyl-CoA hydratase: GWK91_08340.
(19) (S)-3-Hydroxyoctanoyl-CoA <=> 3-Oxooctanoyl-CoA. (S)-3-Hydroxyoctanoyl-CoA + NAD+ <=> 3-Oxooctanoyl-CoA + NADH + H+ (R04745, EC 1.1.1.35). Catalysed by 3-hydroxyacyl-CoA dehydrogenase: GWK91_09435.
(20) 3-Oxooctanoyl-CoA <=> Hexanoyl-CoA + Acetyl-CoA. Hexanoyl-CoA + Acetyl-CoA <=> CoA + 3-Oxooctanoyl-CoA (R04747, EC 2.3.1.16). Catalysed by acetyl-CoA acyltransferase: GWK91_06830, GWK91_06955, GWK91_09430.
(21) Hexanoyl-CoA => trans-Hex-2-enoyl-CoA. Hexanoyl-CoA + FAD <=> trans-Hex-2-enoyl-CoA + FADH2 (R04751, EC 1.3.8.1, 1.3.8.7). Catalysed by butyryl-CoA dehydrogenase: GWK91_11775; acyl-CoA dehydrogenase: GWK91_03015, GWK91_03020, GWK91_05465, GWK91_05485, GWK91_06815, GWK91_06970.
(22) trans-Hex-2-enoyl-CoA <=> (S)-Hydroxyhexanoyl-CoA. Reaction R04749. No gene is listed for this step.
(23) (S)-Hydroxyhexanoyl-CoA <=> 3-Oxohexanoyl-CoA. (S)-Hydroxyhexanoyl-CoA + NAD+ <=> 3-Oxohexanoyl-CoA + NADH + H+ (R04748, EC 1.1.1.35). Catalysed by 3-hydroxyacyl-CoA dehydrogenase: GWK91_09435.
(24) 3-Oxohexanoyl-CoA <=> Butanoyl-CoA + Acetyl-CoA. Acetyl-CoA + Butanoyl-CoA <=> CoA + 3-Oxohexanoyl-CoA (R01177, EC 2.3.1.16, 2.3.1.9). Catalysed by acetyl-CoA C-acetyltransferase: GWK91_05460, GWK91_10545, GWK91_11790; acetyl-CoA acyltransferase: GWK91_06830, GWK91_06955, GWK91_09430.
(25) Butanoyl-CoA <=> Crotonoyl-CoA. Butanoyl-CoA + FAD <=> FADH2 + Crotonoyl-CoA (R01175, EC 1.3.8.1, 1.3.8.7). Catalysed by butyryl-CoA dehydrogenase: GWK91_11775; acyl-CoA dehydrogenase: GWK91_03015, GWK91_03020, GWK91_05465, GWK91_05485, GWK91_06815, GWK91_06970.
(26) Crotonoyl-CoA <=> (S)-3-Hydroxybutanoyl-CoA. (S)-3-Hydroxybutanoyl-CoA <=> Crotonoyl-CoA + H2O (R03026, EC 4.2.1.17). Catalysed by enoyl-CoA hydratase: GWK91_08340.
(27) (S)-3-Hydroxybutanoyl-CoA <=> Acetoacetyl-CoA. (S)-3-Hydroxybutanoyl-CoA + NAD+ <=> Acetoacetyl-CoA + NADH + H+ (R01975, EC 1.1.1.35). Catalysed by 3-hydroxyacyl-CoA dehydrogenase: GWK91_09435.
(28) Acetoacetyl-CoA <=> Acetyl-CoA. 2 Acetyl-CoA <=> CoA + Acetoacetyl-CoA (R00238, EC 2.3.1.16, 2.3.1.9). Catalysed by acetyl-CoA C-acetyltransferase: GWK91_05460, GWK91_10545, GWK91_11790; acetyl-CoA acyltransferase: GWK91_06830, GWK91_06955, GWK91_09430.

[Reaction sequence 3 (genes listed for only part of it)]
(1) Acetyl-CoA => Malonyl-CoA. ATP + Acetyl-CoA + HCO3- <=> ADP + Orthophosphate + Malonyl-CoA (R00742, EC 6.4.1.2). Catalysed by acetyl-CoA carboxylase, biotin carboxylase subunit: GWK91_03045, accC (GWK91_07055); acetyl-CoA carboxylase carboxyl transferase subunit alpha: accA (GWK91_08570); acetyl-CoA carboxylase carboxyl transferase subunit beta: GWK91_08575; acetyl-CoA carboxylase biotin carboxyl carrier protein: GWK91_03000, GWK91_05120, accB (GWK91_07060).
(2) Malonyl-CoA => Malonyl-[acyl-carrier protein]. Malonyl-CoA + Acyl-carrier protein <=> CoA + Malonyl-[acyl-carrier protein] (R01626, EC 2.3.1.39). Catalysed by [acyl-carrier-protein] S-malonyltransferase: fabD (GWK91_04310).
(3) From the substrate of step 1: Acetyl-CoA => Acetyl-[acyl-carrier protein]. Reaction R01624. No gene is listed for this step.
(4) Acetyl-[acyl-carrier protein] + Malonyl-[acyl-carrier protein] => Acetoacetyl-[acp]. Reaction R04355 (fabF), as in step 1 of reaction sequence 1.
- Alternative to steps 3-4: Acetyl-CoA + Malonyl-[acyl-carrier protein] => Acetoacetyl-[acp]. Acetyl-CoA + Malonyl-[acyl-carrier protein] <=> Acetoacetyl-[acp] + CoA + CO2 (R10707, EC 2.3.1.180). Catalysed by 3-oxoacyl-[acyl-carrier-protein] synthase III: GWK91_01320, GWK91_10640.

[Further reactions]
- Hexadecanoic acid => Palmitoyl-CoA. ATP + Hexadecanoic acid + CoA <=> AMP + Palmitoyl-CoA + Diphosphate (R01280, EC 6.2.1.3). Catalysed by long-chain-fatty-acid---CoA ligase: GWK91_00445, GWK91_01080, GWK91_03040, GWK91_05490, GWK91_06940, GWK91_08350, GWK91_10810, GWK91_10860.
- Hexadecanoyl-[acp] => 3-Oxostearoyl-[acp]. Hexadecanoyl-[acp] + Malonyl-[acyl-carrier protein] <=> 3-Oxostearoyl-[acp] + Acyl-carrier protein + CO2 (R07762, EC 2.3.1.179). Catalysed by 3-oxoacyl-[acyl-carrier-protein] synthase II: fabF.
- 3-Oxostearoyl-[acp] => (3R)-3-Hydroxyoctadecanoyl-[acyl-carrier protein]. 3-Oxostearoyl-[acp] + NADPH + H+ <=> (3R)-3-Hydroxyoctadecanoyl-[acyl-carrier protein] + NADP+ (R07763, EC 1.1.1.100). Catalysed by 3-oxoacyl-[acyl-carrier protein] reductase: fabG, GWK91_04810, GWK91_05480, GWK91_06960, GWK91_08670, GWK91_10450, GWK91_15690.
- (3R)-3-Hydroxyoctadecanoyl-[acyl-carrier protein] => (2E)-Octadecenoyl-[acp]. (3R)-3-Hydroxyoctadecanoyl-[acyl-carrier protein] <=> (2E)-Octadecenoyl-[acp] + H2O (R07764, EC 2.3.1.-, 4.2.1.-). Catalysed by 3-hydroxyacyl-[acyl-carrier-protein] dehydratase: fabZ.
- (2E)-Octadecenoyl-[acp] => Octadecanoyl-[acyl-carrier protein]. (2E)-Octadecenoyl-[acp] + NADH + H+ <=> Octadecanoyl-[acyl-carrier protein] + NAD+ (R07765, EC 1.3.1.9). Catalysed by enoyl-[acyl-carrier protein] reductase I: fabI.

This pathway is Fatty acid metabolism - Virgibacillus sp. MSP4-1.
KEGG pathway vim01212
Class: Pathway map

[Modules complete in this genome]
- beta-Oxidation, acyl-CoA synthesis (M00086)
- Fatty acid biosynthesis, initiation (M00082)
- Fatty acid biosynthesis, elongation (M00083)
- beta-Oxidation (M00087)
